Path2Models BMID000000140214: Streptomycin biosynthesis
Organism: Sulfurihydrogenibium azorense (strain Az-Fu1 / DSM 15241 / OCM 825)
7 reactions and 12 genes.
The model assigns no subsystems; reactions are grouped by the KEGG pathway of their KEGG reaction, so a group may be only a fragment of its pathway. Arrows are two-way because the pipeline did not curate directions.

reaction | equation | compartment | EC | gene rule | PMID
ATP:D-glucose 6-phosphotransferase | H(+) + beta-D-glucose 6-phosphate(2-) + ADP <-> ATP + D-glucopyranose | intracellular | 2.7.1.1, 2.7.1.2 | SULAZ_1260 | -
1D-myo-inositol-3-phosphate lyase (isomerizing) | beta-D-glucose 6-phosphate(2-) <-> 1D-myo-inositol 3-phosphate(2-) | intracellular | 5.5.1.4 | SULAZ_1704 or MetaCyc_GHRE_1702_MONOMER | -
1D-myo-Inositol 3-phosphate phosphohydrolase | H2O + 1D-myo-inositol 3-phosphate(2-) <-> myo-inositol + phosphate | intracellular | 3.1.3.25 | SULAZ_0481 | -
dTDP-6-deoxy-L-talose:NADP+ 4-oxidoreductase | H(+) + dTDP-4-dehydro-6-deoxy-L-mannose(2-) + NADPH <-> NADP(+) + dTDP-6-deoxy-beta-L-mannose | intracellular | 1.1.1.133, 1.1.1.134 | SULAZ_0365 or MetaCyc_GHRE_363_MONOMER | -
dTDP-4-dehydro-6-deoxy-D-glucose 3,5-epimerase | dTDP-4-dehydro-6-deoxy-L-mannose(2-) <-> dTDP-4-dehydro-6-deoxy-alpha-D-glucose | intracellular | 5.1.3.13 | SULAZ_0363 or MetaCyc_GHRE_361_MONOMER | -
dTDPglucose 4,6-hydro-lyase | H2O + dTDP-4-dehydro-6-deoxy-alpha-D-glucose <-> dTDP-alpha-D-glucose | intracellular | 4.2.1.46 | SULAZ_0364 or MetaCyc_GHRE_362_MONOMER | -
dTTP:alpha-D-glucose-1-phosphate thymidylyltransferase | H(+) + diphosphate(3-) + dTDP-alpha-D-glucose <-> H(+) + dTTP(3-) + alpha-D-glucose 1-phosphate(2-) | intracellular | 2.7.7.24, 2.7.7.33 | SULAZ_0360 or MetaCyc_GHRE_358_MONOMER | -